Vitamin B12 metabolism in Clostridium symbiosum WAL 14163
Subsystem of AGORA2 Clostridium symbiosum WAL 14163, a genome-scale metabolic model of Clostridium symbiosum WAL 14163, version 2.01. It holds 27 reactions and 24 genes.

1. Cobinamide adenyltransferase (CBIAT), EC 2.5.1.17
   ATP + Cobinamide + H+ <-> Adenosyl cobinamide + triphosphate(5-)  (cytosol)
   Genes: 742740.3.peg.4590 or 742740.3.peg.897
   MetaNetX MNXR81868

2. Adenosyl cobinamide kinase (ADOCBIK), EC 2.7.1.156
   Adenosyl cobinamide + ATP -> Adenosyl cobinamide phosphate + ADP + H+  (cytosol)
   Genes: 742740.3.peg.2044
   MetaNetX MNXR81559

3. Adenosyl cobinamide phosphate guanyltransferase (ACBIPGT), EC 2.7.1.156
   Adenosyl cobinamide phosphate + GTP + H+ -> Adenosine-GDP-cobinamide + Diphosphate  (cytosol)
   Genes: 742740.3.2044_35.peg
   MetaNetX MNXR356

4. Adenosylcobalamin 5-phosphate synthase (ADOCBLS), EC 3.1.3.73
   Adenosine-GDP-cobinamide + N1-(alpha-D-ribosyl)-5,6-dimethylbenzimidazole -> Adenosylcobalamin + GMP + H+  (cytosol)
   Genes: 742740.3.2045_37.peg
   MetaNetX MNXR81563

5. cob(I)alamin adenosyltransferase (CBLAT), EC 2.5.1.17
   ATP + Cob(I)alamin + H+ <-> Adenosylcobalamin + triphosphate(5-)  (cytosol)
   Genes: 742740.3.peg.4590 or 742740.3.peg.897
   MetaNetX MNXR81874

6. Adenosyl cobinamide kinase (GTP) (ADOCBIK2), EC 2.7.1.156
   Adenosyl cobinamide + GTP -> Adenosyl cobinamide phosphate + GDP + H+  (cytosol)
   Genes: 742740.3.peg.2044
   MetaNetX MNXR85460

7. NADH cobIIalamin oxidoreductase (CBL2D), EC 1.16.1.4
   2 Cob(I)alamin + H+ + NAD+ <-> 2 Cob(II)alamin + NADH  (cytosol)
   Genes: 742740.3.peg.2712
   MetaNetX MNXR84736

8. precorrin-3B C17-methyltransferase (CPC3MT), EC 2.1.1.131
   S-Adenosyl-L-methionine + cobalt-precorrin 3 -> S-Adenosyl-L-homocysteine + cobalt-precorrin 4  (cytosol)
   Genes: 742740.3.2030_9.peg or 742740.3.2031_9.peg
   MetaNetX MNXR68567

9. precorrin-5 C1-methyltransferase (CPC5MT), EC 2.1.1.-
   S-Adenosyl-L-methionine + cobalt-precorrin 5 + H2O -> Acetaldehyde + S-Adenosyl-L-homocysteine + cobalt-precorrin 6 + H+  (cytosol)
   Genes: 742740.3.peg.2028
   MetaNetX MNXR68569

10. precorrin-6A reductase (CPC6R), EC 1.3.1.54
   cobalt-precorrin 6 + H+ + NADPH -> cobalt-dihydro-precorrin 6 + NADP+  (cytosol)
   Genes: 742740.3.2032_15.peg
   MetaNetX MNXR82030

11. Precorrin-5 C1-methyltransferase, step 2 (CPC5MT2)
   S-Adenosyl-L-methionine + Cobalt-precorrin-5b -> S-Adenosyl-L-homocysteine + cobalt-precorrin 6  (cytosol)
   Genes: 742740.3.2028_13.peg
   MetaNetX MNXR71638

12. precorrin-8X methylmutase (CPC8MM), EC 5.4.1.2
   cobalt-precorrin 8 <-> Cobyrinate  (cytosol)
   Genes: 742740.3.2051_24.peg
   MetaNetX MNXR82041

13. Cob(II)yrinate a,c-diamide synthase (glutamine-hydrolysing) (CYRDAS), EC 6.3.1.-
   2 ATP + Cobyrinate + 2 L-glutamine + H2O -> 2 ADP + Cob(II)yrinate a,c diamide + 2 L-glutamate + H+ + Diphosphate  (cytosol)
   Genes: 742740.3.2033_27.peg
   MetaNetX MNXR82083

14. cob(II)yrinic acid a,c-diamide reductase (CYRDAR), EC 1.16.8.1
   2 Cob(II)yrinate a,c diamide + NADH -> 2 Cob(I)yrinate a,c diamide + H+ + NAD+  (cytosol)
   Genes: 742740.3.peg.2033
   MetaNetX MNXR71302

15. cob(I)yrinic acid a,c-diamide adenosyltransferase (CYRDAAT), EC 2.5.1.17
   ATP + Cob(I)yrinate a,c diamide + H+ -> Adenosyl cobyrinate diamide + triphosphate(5-)  (cytosol)
   Genes: 742740.3.4590_29.peg or 742740.3.897_29.peg
   MetaNetX MNXR82082

16. adenosylcobyric acid synthase (glutamine-hydrolysing) (ADCYRS), EC 6.3.5.10
   Adenosyl cobyrinate diamide + 4 ATP + 4 L-glutamine + 4 H2O -> adenosyl-cobyric acid + 4 ADP + 4 L-glutamate + 4 H+ + 4 phosphate  (cytosol)
   Genes: 742740.3.2050.peg
   MetaNetX MNXR81554

17. adenosylcobinamide-phosphate synthase (ADCPS2), EC 6.3.1.10
   adenosyl-cobyric acid + D-1-Aminopropan-2-ol O-phosphate + ATP -> Adenosyl cobinamide phosphate + ADP + H+ + phosphate  (cytosol)
   Genes: 742740.3.2048_33.peg
   MetaNetX MNXR469

18. precorrin-3B C17-methyltransferase (PC17M), EC 2.1.1.131
   S-Adenosyl-L-methionine + Precorrin 3B -> S-Adenosyl-L-homocysteine + 3 H+ + Precorrin 4  (cytosol)
   Genes: 742740.3.2030_9.peg or 742740.3.2031_9.peg
   MetaNetX MNXR4114

19. precorrin-4 C11-methyltransferase (PC11M), EC 2.1.1.133
   S-Adenosyl-L-methionine + Precorrin 4 -> S-Adenosyl-L-homocysteine + H+ + Precorrin 5  (cytosol)
   Genes: 742740.3.2029.peg
   MetaNetX MNXR4113

20. precorrin-6A reductase (PC6AR), EC 1.3.1.54
   H+ + NADPH + Precorrin 6A -> NADP+ + Precorrin 6B  (cytosol)
   Genes: 742740.3.2032_15.peg
   MetaNetX MNXR83575

21. precorrin-8X methylmutase (PC8XM), EC 5.4.1.2
   H+ + Precorrin 8 -> Hydrogenobyrinate  (cytosol)
   Genes: 742740.3.2051_24.peg
   MetaNetX MNXR83577

22. Hydrogenobyrinate  <=> Hydrogenobyrinate a,c diamide (R05224), EC 6.3.5.9, 6.3.5.11
   2 ATP + 2 L-glutamine + H2O + Hydrogenobyrinate -> 2 ADP + 2 L-glutamate + H+ + Hydrogenobyrinate a,c diamide + Diphosphate  (cytosol)
   Genes: 742740.3.2033_27.peg
   MetaNetX MNXR69835

23. threonine-phosphate decarboxylase (THRPD), EC 4.1.1.81
   H+ + L-Threonine O-3-phosphate -> D-1-Aminopropan-2-ol O-phosphate + CO2  (cytosol)
   Genes: 742740.3.2049.peg
   MetaNetX MNXR5061

24. uroporphyrinogen methyltransferase (UPP3MT), EC 2.1.1.107
   2 S-Adenosyl-L-methionine + Uroporphyrinogen III -> 2 S-Adenosyl-L-homocysteine + dihydrosirohydrochlorin + H+  (cytosol)
   Genes: 742740.3.peg.2059
   MetaNetX MNXR5286

25. precorrin-2 C20-methyltransferase (PC20M), EC 2.1.1.130
   S-Adenosyl-L-methionine + dihydrosirohydrochlorin -> S-Adenosyl-L-homocysteine + H+ + Precorrin 3 A  (cytosol)
   Genes: 742740.3.1045.peg
   MetaNetX MNXR4115

26. sirohydrochlorin dehydrogenase (NAD) (SHCHD2), EC 1.3.1.76, 2.1.1.107
   dihydrosirohydrochlorin + NAD+ -> H+ + NADH + sirohydrochlorin  (cytosol)
   Genes: 742740.3.2059_2.peg
   MetaNetX MNXR69898

27. sirohydrochlorin cobaltochelatase, irreversible (SHCHCC2), EC 4.99.1.3
   Co2+ + sirohydrochlorin -> cobalt-precorrin 2 + H+  (cytosol)
   Genes: 742740.3.1028_3.peg
   MetaNetX MNXR85382